One subsystem of Gut microbiome atlas model msp_0792, a genome-scale metabolic model of Clostridium perfringens (metagenomic species pangenome msp_0792): 4 reactions.
The model file names no subsystems; reactions are grouped by the subsystem or pathway that their identifiers have in BiGG, VMH, KEGG or MetaCyc, so a group may be only a fragment of its pathway.

1. L-Aspartate 1-carboxy-lyase, EC 4.1.1.11, 4.1.1.15
   L-Aspartate + H+ -> CO2 + beta-Alanine  (cytosol)

2. 3-Aminopropanoate:2-oxoglutarate aminotransferase, EC 2.6.1.19, 2.6.1.55
   2-Oxoglutarate + beta-Alanine <-> L-Glutamate + 3-Oxopropanoate  (cytosol)

3. beta-Aminopropion aldehyde:NAD+ oxidoreductase, EC 1.2.1.3
   H2O + NAD + 3-Aminopropanal -> NADH + 2 H+ + beta-Alanine  (cytosol)

4. Propanoyl-CoA:(acceptor) 2,3-oxidoreductase, EC 1.3.99.3
   Acrylyl-CoA + FADH2 -> FAD + Propionyl-CoA  (cytosol)

Subsystem: beta-Alanine metabolism